CS_bin_1_pep (JianfengLiu1/Biohydrogen_GEMs_iMeta): genome-scale metabolic model of an organism or community that the file does not name
File CS_bin_1_pep.xml in the GitHub repository JianfengLiu1/Biohydrogen_GEMs_iMeta.

The model has 1139 reactions, 816 metabolites and 397 genes. Metabolites by compartment: cytosol 582, extracellular space 144, periplasm 90.
The model file names no subsystems; reactions are grouped by the subsystem or pathway that their identifiers have in BiGG, VMH, KEGG or MetaCyc, so a group may be only a fragment of its pathway.

Subsystems (reactions, genes):
- Reactions with no subsystem: 150, 8
- Transport: 90, 25
- Cofactor and Prosthetic Group Biosynthesis: 82, 63
- Transport, Inner Membrane: 53, 20
- Nucleotide Salvage Pathway: 49, 24
- Alternate Carbon Metabolism: 46, 25
- Glycerophospholipid metabolism: 40, 8
- Membrane Lipid Metabolism: 37, 10
- Amino Acid Metabolism: 31, 7
- Cell Envelope Biosynthesis: 31, 13
- Transport, Outer Membrane Porin: 28, 1
- Purine and Pyrimidine Biosynthesis: 23, 21
- Tyrosine, Tryptophan, and Phenylalanine Metabolism: 20, 20
- Inorganic Ion Transport and Metabolism: 18, 10
- Methionine Metabolism: 17, 8
- Transport, extracellular: 16, 7
- Oxidative Phosphorylation: 16, 15
- Valine, leucine, and isoleucine metabolism: 15, 9
- Arginine and proline metabolism: 15, 9
- Murein Recycling: 14, 9
- Glycolysis / Gluconeogenesis: 14, 21
- Citric Acid Cycle: 12, 12
- Cysteine Metabolism: 11, 12
- Butanoate metabolism: 11, 6
- Lipids: 10, 7
- Pyruvate metabolism: 10, 11
- Murein Biosynthesis: 10, 6
- ATP-driven transport: 10, 2
- Glycine and Serine Metabolism: 10, 8
- Folate Metabolism: 10, 10
- Transport, Outer Membrane: 9, 5
- Amino acids and related molecules: 9, 4
- Valine, leucine and isoleucine degradation: 9, 6
- Cofactor and Prosthetic Group Metabolism: 9, 5
- Purine metabolism: 8, 5
- Metabolite Repair: 8, 2
- Nucleotide Metabolism: 7, 5
- Histidine metabolism: 7, 4
- Fatty Acid Degradation: 6, 4
- Alanine and Aspartate Metabolism: 6, 10
- Exchange and demand reactions: 6, 0
- Pentose phosphate pathway: 6, 5
- Glutamate metabolism: 5, 5
- Anaplerotic Reactions: 5, 5
- Threonine and Lysine Metabolism: 4, 5
- Heavy Metal Tolerance: 4, 1
- Transport, solvent extrusion: 4, 6
- Energy Metabolism: 4, 10
- Fatty acid synthesis: 4, 5
- Central Metabolism: 4, 7
- Propanoate metabolism: 3, 3
- Amino acid metabolism: Valine, Leucine and Isoleucine biosynthesis: 3, 2
- Vitamins and Cofactor Biosynthesis: 3, 2
- Energy Production and Conversion: 3, 2
- TCA cycle: 3, 3
- Glycine, serine and threonine metabolism: 3, 4
- Nitrogen metabolism: 3, 3
- Secondary transporters: 3, 2
- Pyrimidine metabolism: 3, 3
- Folate biosynthesis: 3, 2
- Nucleotides and nucleic acids: 3, 4
- Fatty acid activation: 3, 1
- Glyoxylate and dicarboxylate metabolism: 3, 2
- NAD Metabolism: 3, 2
- Selenoamino acid metabolism: 2, 2
- Nucleotides: 2, 1
- Purine metabolism (De novo): 2, 2
- Carbohydrate Metabolism: 2, 1
- Starch and sucrose metabolism: 2, 2
- Transport of unknown mechanism: 2, 0
- Aromatic Compound degradation: 2, 1
- ROS Detoxification: 2, 3
- Fructose and mannose metabolism: 2, 3
- Riboflavin metabolism: 2, 1
- Alternate Carbon and Nitrogen source, Amines and Polyamines Metabolism: 2, 0
- Polyprenyl Metabolism: 2, 1
- One carbon pool by folate: 2, 2
- Glucan Metabolism: 2, 1
- Inositol phosphate metabolism: 2, 1
- Biomass and maintenance functions: 2, 2
- Stickland Reaction: 2, 1
- Gluconeogenesis: 2, 2
- PHAs Metabolism: 2, 0
- Cell Wall/Membrane/Envelope Metabolism: 2, 2
- Xylan Metabolism: 2, 1
- Ubiquinone and other terpenoid-quinone biosynthesis: 1, 1
- Aminosugars metabolism: 1, 0
- IMP Biosynthesis: 1, 1
- Glycerolipid metabolism: 1, 1
- Phenylalanine, tyrosine and tryptophan biosynthesis: 1, 2
- Cofactor and Prosthetic Group Biosynthesis, Pantothenate and CoA Biosynthesis: 1, 1
- Nicotinate and nicotinamide metabolism: 1, 1
- arsenate detoxification II: 1, 1
- Cell Envelope Biosynthesis, Cellulose Metabolism: 1, 0
- Cellulose Metabolism: 1, 0
- Other Amino Acid Metabolism: 1, 1
- Fatty Acid Metabolism: 1, 0
- Methane metabolism: 1, 1
- Iron uptake and metabolism: 1, 0
- Galactose metabolism: 1, 1
- Glyoxylate Metabolism: 1, 0
- Alternate Carbon and Nitrogen source, Dipeptide Metabolism: 1, 1
- Hydrogen production: 1, 1
- Cholesterol metabolism: 1, 1
- Sulfite metabolism: 1, 0
- Citrate cycle (TCA cycle): 1, 1
- Fatty acid elongation: 1, 4
- Laminarine Metabolism: 1, 1
- Carbohydrates and related molecules: 1, 0
- Oxidoreduction of electron transfer metabolites: 1, 2
- Other: 1, 0
- Sulfur metabolism: 1, 0
- CoA Biosynthesis: 1, 1
- Translation: 1, 1
- Sulfur Cysteine and methionine metabolism: 1, 0
- Tryptophan metabolism: 1, 1
- Amino sugar and nucleotide sugar metabolism: 1, 1

Biomass reaction Biomass reaction: 0.000223 10-Formyltetrahydrofolate + 0.513689 L-Alanine + 0.000223 S-Adenosyl-L-methionine + 0.295792 L-Arginine + 0.241055 L-Asparagine + 0.241055 L-Aspartate + 54.1248 ATP + 0.005205 Calcium + 0.005205 Chloride + 0.000576 Coenzyme A + 0.0001 Co2+ + 0.133508 CTP + 0.000709 Copper + 0.09158 L-Cysteine + 0.026166 DATP + 0.027017 DCTP + 0.027017 DGTP + 0.026166 DTTP + 0.000223 Flavin adenine dinucleotide oxidized + 0.006715 Fe2+ + 0.007808 Iron (Fe3+) + 0.26316 L-Glutamine + 0.26316 L-Glutamate + 0.612638 Glycine + 0.215096 GTP + 48.6015 H2O + 0.094738 L-Histidine + 0.290529 L-Isoleucine + 0.195193 Potassium + 0.450531 L-Leucine + 0.343161 L-Lysine + 0.153686 L-Methionine + 0.008675 Magnesium + 0.000223 5,10-Methylenetetrahydrofolate + 0.000691 Manganese + 0.0001 Menaquinol 8 + 0.001831 Nicotinamide adenine dinucleotide + 0.000447 Nicotinamide adenine dinucleotide phosphate + 0.185265 L-Phenylalanine + 0.221055 L-Proline + 0.000223 Pyridoxal 5'-phosphate + 0.000223 Riboflavin C17H20N4O6 + 0.215792 L-Serine + 0.004338 Sulfate + 0.000223 5,6,7,8-Tetrahydrofolate + 0.000223 Thiamine diphosphate + 0.253687 L-Threonine + 0.056843 L-Tryptophan + 0.137896 L-Tyrosine + 0.1 Undecaprenyl-diphospho-N-acetylmuramoyl-(N-acetylglucosamine)-L-ala-D-glu-meso-2,6-diaminopimeloyl-D-ala-D-ala + 0.144104 UTP + 0.423162 L-Valine + 0.000341 Zinc => 53.95 ADP + 53.95 H+ + 53.9457 Phosphate + 0.773903 Diphosphate